1261061.4 (emmamglass/bacterialvaginosis_interactions): Exchange and demand reactions
Organism: Gardnerella pickettii JCP7719
72 reactions.

Boundary reactions, extracellular, both ways: Mg; Supraene; Na+; Oxaloacetate; Tetradecenoyl-CoA; 3-Methyl-2-oxobutanoate; Ala-Ala; Quinolinate; Selenite; L-ala-L-leu; Selenate; L-ala-L-gln; L-ala-L-his; FADH2; Catechol; dAMP; K+; Co3+; L-Malate; fructoselysine; Selenocysteine; Farnesyldiphosphate; Citrate; hexadecanoyl-acp; Farnesylfarnesylgeraniol; Malonyl-CoA; Sphinganine 1-phosphate; Cl-; Dethiobiotin; Mn2+; Sulfate; L-alanine-D-glutamate-meso-2,6-diaminoheptanedioate-D-alanine; Celloheptaose; UDP-N-acetylglucosamine; fe3; tetracosanoate; 5-Methyltetrahydrofolate; Acetyl-ACP; Tetrathionate; L-met-L-ala; TPP; Ca2+; 3MOP; L-Prolinylglycine; H+; Sulfite; H2O; methymenaquinol 7; L-Alanine; L-Arginine; L-Asparagine; L-Aspartate; L-Cysteine; L-Glutamine; L-Glutamate; Glycine; L-Histidine; L-Isoleucine; L-Leucine; L-Lysine; L-Methionine; L-Phenylalanine; L-Proline; L-Serine; L-Threonine; L-Tryptophan; L-Tyrosine; L-Valine; D-Glucose; Co2+; Fe2+.

Boundary reactions, cytosol, leaves the system: Biomass.